Methionine Metabolism in an organism or community that the file does not name
Subsystem of W293_S158.asm1 (Gibbons-Lab/2023_cdiff_venturelli), a genome-scale metabolic model of an organism or community that the file does not name. It holds 15 reactions and 15 genes.
The model file names no subsystems; reactions are grouped by the subsystem or pathway that their identifiers have in BiGG, VMH, KEGG or MetaCyc, so a group may be only a fragment of its pathway.

- O Acetyl L homoserine + Hydrogen sulfide => Acetate + H+ + L-Homocysteine in the cytosol. O acetylhomoserine  thiol  lyase (EC 2.5.1.49), encoded by W293_S158_k141_80_225.
- S-Adenosyl-L-homocysteine + H2O <=> Adenosine + L-Homocysteine in the cytosol. Adenosylhomocysteinase (EC 3.3.1.1), encoded by W293_S158_k141_55_312.
- L-Homocysteine + L-Serine => L-Cystathionine + H2O in the cytosol. Cystathionine beta synthase (EC 4.2.1.22), encoded by W293_S158_k141_80_391.
- L-Cystathionine + H2O => L-Homocysteine + Ammonium + Pyruvate in the cytosol. Cystathionine b-lyase (EC 4.4.1.8), encoded by W293_S158_k141_55_186 or W293_S158_k141_55_402 or W293_S158_k141_69_55 or W293_S158_k141_82_128.
- S-Adenosyl-L-methionine + L-Homocysteine => S-Adenosyl-L-homocysteine + H+ + L-Methionine in the cytosol. Homocysteine S-methyltransferase (EC 2.1.1.10), encoded by W293_S158_k141_55_364 or W293_S158_k141_64_7.
- S-Adenosyl-L-homocysteine + H2O => Adenine + S-Ribosyl-L-homocysteine in the cytosol. S-adenosylhomocysteine nucleosidase (EC 3.2.2.9), encoded by W293_S158_k141_55_312.
- S-Ribosyl-L-homocysteine => 4,5-dihydroxy-2,3-pentanedione + L-Homocysteine in the cytosol. S-ribosylhomocysteine cleavage enzyme (EC 4.4.1.21), encoded by W293_S158_k141_64_9.
- 4,5-dihydroxy-2,3-pentanedione => (2R,4S)-2-methyl-2,4-dihydroxydihydrofuran-3-one in the cytosol. 4,5-dihydroxy-2,3-pentanedione cyclization (spontaneous), spontaneous (no gene).
- H2O + (2R,4S)-2-methyl-2,4-dihydroxydihydrofuran-3-one => (2R,4S)-2-methyl-2,3,3,4-tetrahydroxytetrahydrofuran in the cytosol. (2R,4S)-2-methyl-2,3,3,4-tetrahydroxytetrahydrofuran synthesis (spontaneous), spontaneous (no gene).
- 5-Methyltetrahydrofolate + L-Homocysteine => H+ + L-Methionine + 5,6,7,8-Tetrahydrofolate in the cytosol. Methionine synthase (EC 2.1.1.13), encoded by W293_S158_k141_64_7 or W293_S158_k141_80_322.
- ATP + H2O + L-Methionine => S-Adenosyl-L-methionine + Phosphate + Diphosphate in the cytosol. Methionine adenosyltransferase (EC 2.5.1.6), encoded by W293_S158_k141_26_88.
- H2O + L-Methionine => 2-Oxobutanoate + Methanethiol + Ammonium in the cytosol. Methionine g lyase (EC 4.4.1.11), encoded by W293_S158_k141_35_13.
- O Acetyl L homoserine + Methanethiol => Acetate + H+ + L-Methionine in the cytosol. O acetylhomoserine  thiol  lyase (EC 2.5.1.49), encoded by W293_S158_k141_14_43 and W293_S158_k141_80_225.
- L-Homoserine + Succinyl-CoA => Coenzyme A + O-Succinyl-L-homoserine in the cytosol. Homoserine O-succinyltransferase (EC 2.3.1.46), encoded by W293_S158_k141_80_224.
- L-Cysteine + O-Succinyl-L-homoserine => L-Cystathionine + H+ + Succinate in the cytosol. O-succinylhomoserine lyase (L-cysteine) (EC 2.5.1.48), encoded by W293_S158_k141_80_225.

Genes: W293_S158_k141_55_312, W293_S158_k141_14_43, W293_S158_k141_80_225, W293_S158_k141_55_186, W293_S158_k141_55_402, W293_S158_k141_69_55, W293_S158_k141_82_128, W293_S158_k141_80_391, W293_S158_k141_55_364, W293_S158_k141_64_7, W293_S158_k141_80_224, W293_S158_k141_26_88, W293_S158_k141_35_13, W293_S158_k141_80_322, W293_S158_k141_64_9